Streptomycin biosynthesis in Haemophilus influenzae biotype aegyptius
Subsystem of 725.21 (emmamglass/PATHGENN), a genome-scale metabolic model of Haemophilus influenzae biotype aegyptius. It holds 3 reactions and 3 genes.
The model file names no subsystems; reactions are grouped by the subsystem or pathway that their identifiers have in BiGG, VMH, KEGG or MetaCyc, so a group may be only a fragment of its pathway.
Gene identifiers with a prefix, such as hif:HIBPF_13690, appear to be sequence matches in KEGG and can belong to other species.

reaction | equation | compartment | EC | gene rule | PMID
rxn28001_c: Myo-Inositol-1(Or 4)-Monophosphatase | Inositol 3-phosphate + H2O => Phosphate + L-Inositol | cytosol | 3.1.3.25 | hif:HIBPF_13690 | -
rxn34232_c: Hexokinase | D-Glucose + ATP <=> ADP + H+ + D-glucose-6-phosphate | cytosol | 2.7.1.1, 2.7.1.2 | jas:FJQ89_01375 | -
rxn33182_c: Dtdp-Glucose 4,6-Dehydratase | dTDPglucose => dTDP-4-oxo-6-deoxy-D-glucose + H2O | cytosol | 4.2.1.46 | hif:HIBPF_14371 | -